Pathway: Quorum sensing - Geobacillus sp. LC300
KEGG pathway gel02024
Organism: Geobacillus sp. LC300 (Prokaryotes > Bacteria > Bacilli > Geobacillus)
The steps and any description are KEGG's general ones. This genome's genes are matched to them by orthology.
Only part of this genome's gene assignments is listed here.
Class: Cellular Processes > Cellular community - prokaryotes

Quorum sensing (QS) is a regulatory system that allows bacteria to share information about cell density and adjust gene expression accordingly. All QS bacteria produce and release chemical signal molecules called autoinducers (AIs) that increase in concentration as a function of cell density. The most commonly studied AIs belong to one of the following three categories: acylated homoserine lactones, also referred to as AI-1, used by Gram-negative bacteria; peptide signals, used by Gram-positive bacteria; and AI-2, used by both Gram-negative and Gram-positive bacteria. QS can be divided into at least 4 steps: production of AIs by the bacterial cell; release of AIs, either actively or passively, into the surrounding environment; recognition of AIs by specific receptors; and leading to changes in gene regulation once they exceed a threshold concentration. The processes controlled by QS include virulence, competence, conjugation, antibiotic production, motility, sporulation, and biofilm formation.

Interactions and regulation (reference wiring, genes placed by orthology):
* Key: -> activation, -| inhibition, => induced expression, =| repressed expression, --- binding, -+- dissociation, ..> indirect effect, -/- lost interaction, ... state change.
* IB49_06190 [luxS] is linked to R-THMF (relation type not given)

Genes:
* IB49_05325: long-chain fatty acid--CoA ligase [K01897; EC 6.2.1.3]
* IB49_05765: AMP-dependent synthetase [K01897; EC 6.2.1.3]
* IB49_13605: long-chain fatty acid--CoA ligase [K01897; EC 6.2.1.3]
* IB49_15425: AMP-dependent synthetase [K01897; EC 6.2.1.3]
* livG (IB49_00280): branched-chain amino acid transport system ATP-binding protein [K01995]
* IB49_01835: branched-chain amino acid transport system ATP-binding protein [K01995]
* livG (IB49_06990): branched-chain amino acid transport system ATP-binding protein [K01995]
* livF (IB49_00285): leucine/isoleucine/valine transporter ATP-binding subunit [K01996]
* IB49_00290: ethanolamine utilization protein EutJ [K01999]
* IB49_12740: peptide ABC transporter substrate-binding protein [K02032]
* IB49_17070: ABC transporter substrate-binding protein [K02035]
* IB49_07700: preprotein translocase subunit SecA [K03070; EC 7.4.2.8]
* secA (IB49_08020): preprotein translocase subunit SecA [K03070; EC 7.4.2.8]
* IB49_16210: signal recognition particle [K03106; EC 3.6.5.4]
* IB49_06190: S-ribosylhomocysteinase [K07173; EC 4.4.1.21]
* IB49_14395: peptide ABC transporter ATP-binding protein [K10823]
* IB49_03275: 5-amino-6-(5-phosphoribosylamino)uracil reductase [K11752; EC 3.5.4.26, 1.1.1.193]
* IB49_04775: preprotein translocase subunit SecD [K12257]
